Aminosugar metabolism in Streptococcus criceti
Subsystem of Streptococcus_criceti_MAG_02_testmultiplegenomes (TheMEMOLab/SalmonMicrobialGenomeAtlas_SMGA), a genome-scale metabolic model of Streptococcus criceti. It holds 7 reactions and 12 genes.

- N-acetyl-D-glucosamine 6-phosphate(2-) <-> N-Acetyl-D-glucosamine 1-phosphate in the cytosol. Phosphoacetylglucosamine Mutase (EC 5.4.2.3), no gene assigned.
- N-Acetyl-D-glucosamine 1-phosphate + proton + UTP -> Diphosphate + UDP-N-acetyl-alpha-D-glucosamine(2-) in the cytosol. UDP-N-Acetylglucosamine Diphosphorylase (EC 2.7.7.23), encoded by (Streptococcus_criceti_MAG_02__testmultiplegenomes.RAST.CDS.1188 or Streptococcus_criceti_MAG_02__testmultiplegenomes.RAST.CDS.2772 or Streptococcus_criceti_MAG_02__testmultiplegenomes.RAST.CDS.492) and (Streptococcus_criceti_MAG_02__testmultiplegenomes.RAST.CDS.2772 or Streptococcus_criceti_MAG_02__testmultiplegenomes.RAST.CDS.492 or Streptococcus_criceti_MAG_02__testmultiplegenomes.RAST.CDS.1188).
- (R)-3-Hydroxytetradecanoyl-[acyl-carrier protein] + UDP-N-acetyl-alpha-D-glucosamine(2-) <-> acyl carrier protein + UDP-3-O-(3-hydroxytetradecanoyl)-N-acetylglucosamine in the cytosol. UDP-N-acetylglucosamine acyltransferase (EC 2.3.1.129), encoded by Streptococcus_criceti_MAG_02__testmultiplegenomes.RAST.CDS.904 or Streptococcus_criceti_MAG_02__testmultiplegenomes.RAST.CDS.3246 or Streptococcus_criceti_MAG_02__testmultiplegenomes.RAST.CDS.3360.
- Phosphoenolpyruvate + UDP-N-acetyl-alpha-D-glucosamine(2-) <-> hydrogenphosphate + UDP-N-acetyl-3-O-(1-carboxyvinyl)-D-glucosamine in the cytosol. UDP-N-acetylglucosamine 1-carboxyvinyltransferase (EC 2.5.1.7), encoded by Streptococcus_criceti_MAG_02__testmultiplegenomes.RAST.CDS.774 or Streptococcus_criceti_MAG_02__testmultiplegenomes.RAST.CDS.973.
- N,N-diacetylchitobiose + Water <-> 2 N-acetyl-D-glucosamine in the cytosol. Hexosaminidase (EC 3.2.1.52), encoded by Streptococcus_criceti_MAG_02__testmultiplegenomes.RAST.CDS.1325.
- D-Glucosamine 6-phosphate + Water -> D-Fructose 6-phosphate + Ammonium in the cytosol. Glucosamine-6-Phosphate Deaminase (EC 3.5.99.6), encoded by Streptococcus_criceti_MAG_02__testmultiplegenomes.RAST.CDS.1470 or Streptococcus_criceti_MAG_02__testmultiplegenomes.RAST.CDS.1611.
- D-Fructose 6-phosphate + L-glutamine -> D-Glucosamine 6-phosphate + L-glutamate in the cytosol. Glutamine-Fructose-6-Phosphate Transaminase (EC 2.6.1.16), encoded by Streptococcus_criceti_MAG_02__testmultiplegenomes.RAST.CDS.390.